One subsystem of 1314884.3 (emmamglass/ProbioticsAndWomensHealth), a genome-scale metabolic model of Lactobacillus acidophilus La-14: 12 reactions and 8 genes.
The model file names no subsystems; reactions are grouped by the subsystem or pathway that their identifiers have in BiGG, VMH, KEGG or MetaCyc, so a group may be only a fragment of its pathway.
Gene identifiers with a prefix, such as lac:LBA0627, appear to be sequence matches in KEGG and can belong to other species.

reaction | equation | compartment | EC | gene rule | PMID
Hydroxymethylglutaryl-Coa Reductase | Mevalonic acid + 2 NAD + CoA <=> 2 NADH + 2 H+ + HMG-CoA | cytosol | 1.1.1.88 | lac:LBA0627 | -
(E)-4-hydroxy-3-methylbut-2-en-1-yl-diphosphate:oxidized ferredoxin | 2-C-methyl-D-erythritol2-4-cyclodiphosphate + 2 H+ + 2 Reducedferredoxin <=> H2O + 1-Hydroxy-2-methyl-2-butenyl 4-diphosphate + 2 Oxidizedferredoxin | cytosol | 1.17.7.1 | azz:DEW08_08080 | -
(E)-4-hydroxy-3-methylbut-2-en-1-yl diphosphate reductase | 1-Hydroxy-2-methyl-2-butenyl 4-diphosphate + NADH + H+ => H2O + NAD + DMAPP | cytosol | 1.17.1.2 | mtho:MOTHE_c13140 | -
Isopentenylpyrophosphate Isomerase | Isopentenyldiphosphate <=> DMAPP | cytosol | 5.3.3.2 | lac:LBA1171 | -
(2E,6E)-farnesyl diphosphate synthetase | Isopentenyldiphosphate + DMAPP => PPi + H+ + Geranyldiphosphate | cytosol | 2.5.1.1 | lac:LBA1329 | -
(2E,6E)-farnesyl diphosphate synthase | Geranyldiphosphate + Isopentenyldiphosphate => Farnesyldiphosphate + PPi + H+ | cytosol | 2.5.1.10 | lac:LBA1329 | -
Trans,Trans-Farnesyl-Diphosphate:Isopentenyl-Diphosphate Farnesyltranstransferase | Isopentenyldiphosphate + Farnesyldiphosphate => Geranylgeranyl diphosphate + PPi + H+ | cytosol | 2.5.1.29 | lac:LBA1329 | -
(E)-4-hydroxy-3-methylbut-2-en-1-yl diphosphate reductase | NADPH + H+ + 1-Hydroxy-2-methyl-2-butenyl 4-diphosphate => H2O + NADP + Isopentenyldiphosphate | cytosol | 1.17.1.2 | mtho:MOTHE_c13140 | -
Di-Trans,Poly-Cis-Decaprenyl-Diphosphate:Isopentenyl-Diphosphate | trans,trans,cis-Geranylgeranyl diphosphate + 7 Isopentenyldiphosphate => 7 PPi + 7 H+ + Bactoprenyl diphosphate | cytosol | 2.5.1.31 | lac:LBA1266 | -
ATP:(R)-mevalonate 5-phosphotransferase | ATP + Mevalonic acid <=> 5-phosphomevalonate + ADP + H+ | cytosol | 2.7.1.36 | - | -
Atp:(R)-5-Phosphomevalonate Phosphotransferase | 5-phosphomevalonate + ATP + H+ <=> 5-diphosphomevalonate + ADP | cytosol | 2.7.4.2 | lac:LBA1169 | -
Atp:(R)-5-Diphosphomevalonate Carboxy-Lyase (Adding Atp; Isopentenyl-Diphosphate-Forming) | 5-diphosphomevalonate + ATP => Isopentenyldiphosphate + ADP + Phosphate + CO2 | cytosol | 4.1.1.33 | lac:LBA1168 | -

Subsystem: Terpenoid backbone biosynthesis